formaldehyde oxidation VII (THF pathway) in an organism or community that the file does not name
Subsystem of GCA_000742135.1 (dienerlab/2026_strain_course), a genome-scale metabolic model of an organism or community that the file does not name. It holds 4 reactions and 2 genes.

1. 10-Formyltetrahydrofolate amidohydrolase (rxn00691_c0), EC 3.5.1.10
   H2O + 10-Formyltetrahydrofolate -> H+ + Formate + Tetrahydrofolate  (cytosol)
   Genes: KN046818_1_2590

2. formaldehyde thf binding (rxn12217_c0)
   Formaldehyde + Tetrahydrofolate -> H2O + 5-10-Methylenetetrahydrofolate  (cytosol)

3. 5,10-methylenetetrahydrofolate:NADP+ oxidoreductase (rxn00907_c0), EC 1.5.1.5
   NADP + 5-10-Methylenetetrahydrofolate <-> NADPH + 5-10-Methenyltetrahydrofolate  (cytosol)
   Genes: KN046818_1_959

4. 5,10-Methenyltetrahydrofolate 5-hydrolase(decyclizing) (rxn01211_c0), EC 3.5.4.9
   H2O + 5-10-Methenyltetrahydrofolate <-> H+ + 10-Formyltetrahydrofolate  (cytosol)
   Genes: KN046818_1_959

Genes: KN046818_1_2590, KN046818_1_959